Nucleotides in an organism or community that the file does not name
Subsystem of SRR9206145.asm1 (Gibbons-Lab/2021_microbiome_course_data), a genome-scale metabolic model of an organism or community that the file does not name. It holds 7 reactions and 7 genes.
The model file names no subsystems; reactions are grouped by the subsystem or pathway that their identifiers have in BiGG, VMH, KEGG or MetaCyc, so a group may be only a fragment of its pathway.

- DAMP + DATP ⇌ 2 DADP in the cytosol. Adenylate kinase (d form), encoded by k141_87_64.
- H2O + 3'-Phosphoadenylyl sulfate → Adenosine 5'-phosphosulfate + Phosphate in the cytosol. 3'-Phospho-5'-adenylyl sulfate 3'-phosphohydrolase (EC 3.1.3.7), encoded by k141_10_13.
- CMP + CTP ⇌ 2 CDP in the cytosol. Adenylate kinase, encoded by k141_87_64.
- CTP + DCMP ⇌ CDP + DCDP in the cytosol. Adenylate kinase, encoded by k141_87_64.
- DUDP + H2O → DUMP + H+ + Phosphate in the cytosol. Nucleoside-diphosphatase (dUDP) (EC 3.6.1.23), encoded by k141_133_10.
- ATP + DIDP; 2'-deoxyinosine-5'-diphosphate(3-) ⇌ ADP + DITP(4-) in the cytosol. Nucleoside-diphosphate kinase (ATP dIDP) (EC 2.7.4.6), encoded by k141_87_64 or k141_97_90.
- ATP + H+ + Sulfate → Adenosine 5'-phosphosulfate + Diphosphate in the cytosol. Sulfate adenylyltransferase (EC 2.7.7.4), encoded by k141_10_15 or (k141_10_16 and k141_10_17).

Genes: k141_87_64, k141_10_13, k141_133_10, k141_97_90, k141_10_15, k141_10_16, k141_10_17